E. coli iJR904 (bioasp/meneco-pp): Nucleotide Salvage Pathway
Organism: an organism or community that the file does not name
111 reactions.
The model file names no subsystems; reactions are grouped by the subsystem or pathway that their identifiers have in BiGG, VMH, KEGG or MetaCyc, so a group may be only a fragment of its pathway.

1. 2',3'-cyclic-nucleotide phosphodiesterase (CMP) (periplasm), EC 3.1.4.16
   2',3'-Cyclic CMP + H2O -> 3 CMP C9H12N3O8P + H+  (periplasm)

2. 3'-nucleotidase (CMP) (periplasm), EC 3.1.3.6
   3 CMP C9H12N3O8P + H2O -> Phosphate + Cytidine  (periplasm)

3. 2',3'-cyclic-nucleotide phosphodiesterase (AMP) (periplasm), EC 3.1.4.16
   2',3'-Cyclic AMP + H2O -> 3 AMP C10H12N5O7P + H+  (periplasm)

4. 3'-nucleotidase (AMP) (periplasm), EC 3.1.3.6
   3 AMP C10H12N5O7P + H2O -> Adenosine + Phosphate  (periplasm)

5. 2',3'-cyclic-nucleotide phosphodiesterase (GMP) (periplasm), EC 3.1.4.16
   2',3'-Cyclic GMP + H2O -> Guanosine 3 phosphate C10H12N5O8P + H+  (periplasm)

6. 3'-nucleotidase (GMP) (periplasm), EC 3.1.3.6
   Guanosine 3 phosphate C10H12N5O8P + H2O -> Guanosine + Phosphate  (periplasm)

7. 3'-nucleotidase (UMP) (periplasm), EC 3.1.3.6
   3 UMP C9H11N2O9P + H2O -> Phosphate + Uridine  (periplasm)

8. Adenylate kinase, EC 2.7.4.3
   AMP C10H12N5O7P + ATP C10H12N5O13P3 <-> 2 ADP C10H12N5O10P2  (cytosol)

9. Adentylate kinase (GTP), EC 2.7.4.10, 2.7.4.4
   AMP C10H12N5O7P + GTP C10H12N5O14P3 <-> ADP C10H12N5O10P2 + GDP C10H12N5O11P2  (cytosol)

10. Adenylate cyclase, EC 4.6.1.1
   ATP C10H12N5O13P3 -> CAMP C10H11N5O6P + Diphosphate  (cytosol)

11. ADPribose diphosphatase, EC 3.6.1.13
   ADPribose C15H21N5O14P2 + H2O -> 2 H+ + Alpha-D-Ribose 5-phosphate + AMP C10H12N5O7P  (cytosol)

12. AMP nucleosidase, EC 3.2.2.4
   AMP C10H12N5O7P + H2O -> Alpha-D-Ribose 5-phosphate + Adenine  (cytosol)

13. Adenine deaminase, EC 3.5.4.2
   Adenine + H+ + H2O -> Hypoxanthine + Ammonium  (cytosol)

14. Hypoxanthine dehydrogenase, EC 1.17.1.4
   H2O + Hypoxanthine + Nicotinamide adenine dinucleotide -> H+ + Xanthine + Nicotinamide adenine dinucleotide - reduced  (cytosol)

15. Xanthine phosphoribosyltransferase, EC 2.4.2.22, 2.4.2.8
   5-Phospho-alpha-D-ribose 1-diphosphate + Xanthine -> Diphosphate + Xanthosine 5'-phosphate  (cytosol)

16. 5'-nucleotidase (XMP), EC 3.1.3.5
   H2O + Xanthosine 5'-phosphate -> Xanthosine + Phosphate  (cytosol)

17. Xanthosine hydrolase, EC 3.2.2.1
   H2O + Xanthosine -> Xanthine + rib-D  (cytosol)

18. Hypoxanthine phosphoribosyltransferase (Hypoxanthine), EC 2.4.2.8
   Hypoxanthine + 5-Phospho-alpha-D-ribose 1-diphosphate -> IMP C10H11N4O8P + Diphosphate  (cytosol)

19. 5'-nucleotidase (IMP), EC 3.1.3.5, 3.1.3.99
   H2O + IMP C10H11N4O8P -> Inosine + Phosphate  (cytosol)

20. Inosine hydrolase, EC 3.2.2.1, 3.2.2.2, 3.2.2.8
   H2O + Inosine -> Hypoxanthine + rib-D  (cytosol)

21. Purine-nucleoside phosphorylase (Deoxyinosine), EC 2.4.2.1, 2.4.2.4
   Deoxyinosine + Phosphate <-> Hypoxanthine + 2-Deoxy-D-ribose 1-phosphate  (cytosol)

22. Deoxyuridine phosphorylase, EC 2.4.2.1, 2.4.2.2, 2.4.2.3
   Deoxyuridine + Phosphate <-> Uracil + 2-Deoxy-D-ribose 1-phosphate  (cytosol)

23. Purine-nucleoside phosphorylase (Deoxyadenosine), EC 2.4.2.1
   dad-2 + Phosphate <-> Adenine + 2-Deoxy-D-ribose 1-phosphate  (cytosol)

24. Purine-nucleoside phosphorylase (Deoxyguanosine), EC 2.4.2.1, 2.4.2.4
   Deoxyguanosine + Phosphate <-> Guanine + 2-Deoxy-D-ribose 1-phosphate  (cytosol)

25. Thymidine phosphorylase, EC 2.4.2.2, 2.4.2.4
   Phosphate + Thymidine C10H14N2O5 <-> Thymine C5H6N2O2 + 2-Deoxy-D-ribose 1-phosphate  (cytosol)

26. Guanine phosphoribosyltransferase, EC 2.4.2.22, 2.4.2.7, 2.4.2.8
   Guanine + 5-Phospho-alpha-D-ribose 1-diphosphate -> GMP C10H12N5O8P + Diphosphate  (cytosol)

27. Guanylate kinase (GMP:ATP), EC 2.7.4.8
   ATP C10H12N5O13P3 + GMP C10H12N5O8P <-> ADP C10H12N5O10P2 + GDP C10H12N5O11P2  (cytosol)

28. Purine-nucleoside phosphorylase (Guanosine), EC 2.4.2.1, 2.4.2.15
   Guanosine + Phosphate <-> Alpha-D-Ribose 1-phosphate + Guanine  (cytosol)

29. Pyrimidine-nucleoside phosphorylase (uracil), EC 2.4.2.2, 2.4.2.3
   Phosphate + Uridine <-> Alpha-D-Ribose 1-phosphate + Uracil  (cytosol)

30. Pyrimidine oxygenase
   H+ + Nicotinamide adenine dinucleotide - reduced + O2 + Uracil -> Ureidoacrylate peracid + Nicotinamide adenine dinucleotide  (cytosol)

31. Peroxyureidoacrylate hydrolase, EC 3.5.1.110
   H2O + Ureidoacrylate peracid -> H+ + Carbamate + Peroxyaminoacrylate  (cytosol)

32. Carbamate deaminase, EC 3.5.1.110, 4.2.1.104
   Carbamate + 2 H+ -> CO2 + Ammonium  (cytosol)

33. Peroxyaminoacrylate reductase
   Nicotinamide adenine dinucleotide - reduced + Peroxyaminoacrylate -> H2O + 3-Aminoacrylate + Nicotinamide adenine dinucleotide  (cytosol)

34. 3-aminoacrylate hydrolase, EC 3.5.1.-
   3-Aminoacrylate + H+ + H2O -> Ammonium + Malonate semialdehyde  (cytosol)

35. Malonic semialdehyde reductase, EC 1.1.1.-, 1.1.1.298
   H+ + Malonate semialdehyde + Nicotinamide adenine dinucleotide phosphate - reduced -> Nicotinamide adenine dinucleotide phosphate + 3-Hydroxypropanoate  (cytosol)

36. Uracil phosphoribosyltransferase, EC 2.4.2.9
   5-Phospho-alpha-D-ribose 1-diphosphate + Uracil -> UMP C9H11N2O9P + Diphosphate  (cytosol)

37. 5'-nucleotidase (UMP), EC 3.1.3.5
   H2O + UMP C9H11N2O9P -> Uridine + Phosphate  (cytosol)

38. Uridine kinase (GTP:Uridine), EC 2.7.1.48
   GTP C10H12N5O14P3 + Uridine -> H+ + UMP C9H11N2O9P + GDP C10H12N5O11P2  (cytosol)

39. Adenine phosphoribosyltransferase, EC 2.4.2.7, 2.4.2.8
   Adenine + 5-Phospho-alpha-D-ribose 1-diphosphate -> Diphosphate + AMP C10H12N5O7P  (cytosol)

40. Insosine kinase, EC 2.7.1.73
   ATP C10H12N5O13P3 + Inosine -> IMP C10H11N4O8P + ADP C10H12N5O10P2 + H+  (cytosol)

41. Ap4A synthetase, EC 2.7.7
   2 ATP C10H12N5O13P3 + H+ -> Diphosphate + P1,P4-Bis(5'-adenosyl) tetraphosphate  (cytosol)

42. Ap4A hydrolase, EC 3.6.1.41
   P1,P4-Bis(5'-adenosyl) tetraphosphate + H2O -> 2 ADP C10H12N5O10P2 + 2 H+  (cytosol)

43. Ap5A hydrolase, EC 3.6.1.61
   P1,P5-Bis(5'-adenosyl) pentaphosphate + H2O -> ATP C10H12N5O13P3 + ADP C10H12N5O10P2 + 2 H+  (cytosol)

44. ATP amine hydrolysis (spontaneous), EC 3.5.4.17, 3.5.4.18
   ATP C10H12N5O13P3 + H+ + H2O -> ITP C10H11N4O14P3 + Ammonium  (cytosol)

45. Adentylate kinase (ITP)
   AMP C10H12N5O7P + ITP C10H11N4O14P3 <-> ADP C10H12N5O10P2 + IDP C10H11N4O11P2  (cytosol)

46. Nucleoside-triphosphatase (ITP), EC 3.6.1, 3.6.1.5
   H2O + ITP C10H11N4O14P3 -> H+ + Phosphate + IDP C10H11N4O11P2  (cytosol)

47. Cytidine deaminase, EC 3.5.4.5
   Cytidine + H+ + H2O -> Uridine + Ammonium  (cytosol)

48. Cytidine kinase (GTP), EC 2.7.1.213, 2.7.1.48
   Cytidine + GTP C10H12N5O14P3 -> H+ + CMP C9H12N3O8P + GDP C10H12N5O11P2  (cytosol)

49. CMP nucleosidase, EC 3.2.2.10
   CMP C9H12N3O8P + H2O -> Cytosine + Alpha-D-Ribose 5-phosphate  (cytosol)

50. Cytosine deaminase, EC 3.5.4.1
   Cytosine + H+ + H2O -> Ammonium + Uracil  (cytosol)

51. Cytidylate kinase (CMP), EC 2.7.4.14, 2.7.4.25
   ATP C10H12N5O13P3 + CMP C9H12N3O8P <-> ADP C10H12N5O10P2 + CDP C9H12N3O11P2  (cytosol)

52. Nucleoside-diphosphate kinase (ATP:CDP), EC 2.7.4.6
   ATP C10H12N5O13P3 + CDP C9H12N3O11P2 <-> ADP C10H12N5O10P2 + CTP C9H12N3O14P3  (cytosol)

53. Nucleoside-triphosphatase (CTP), EC 3.6.1.15, 3.6.1.5
   CTP C9H12N3O14P3 + H2O -> H+ + Phosphate + CDP C9H12N3O11P2  (cytosol)

54. Ribonucleoside-diphosphate reductase (CDP), EC 1.17.4.1
   CDP C9H12N3O11P2 + Reduced thioredoxin -> DCDP C9H12N3O10P2 + H2O + Oxidized thioredoxin  (cytosol)

55. Cytidylate kinase (dCMP), EC 2.7.4.13, 2.7.4.14, 2.7.4.25
   ATP C10H12N5O13P3 + DCMP C9H12N3O7P <-> ADP C10H12N5O10P2 + DCDP C9H12N3O10P2  (cytosol)

56. Nucleoside-diphosphate kinase (ATP:dCDP), EC 2.7.4.6
   ATP C10H12N5O13P3 + DCDP C9H12N3O10P2 <-> ADP C10H12N5O10P2 + DCTP C9H12N3O13P3  (cytosol)

57. DCTP deaminase, EC 3.5.4.13
   DCTP C9H12N3O13P3 + H+ + H2O -> Ammonium + DUTP C9H11N2O14P3  (cytosol)

58. Nucleoside-diphosphate kinase (ATP:dUDP), EC 2.7.4.6
   ATP C10H12N5O13P3 + DUDP C9H11N2O11P2 <-> ADP C10H12N5O10P2 + DUTP C9H11N2O14P3  (cytosol)

59. Nucleoside triphosphate pyrophosphorylase (dctp), EC 3.6.1.12, 3.6.1.65, 3.6.1.9
   DCTP C9H12N3O13P3 + H2O -> H+ + Diphosphate + DCMP C9H12N3O7P  (cytosol)

60. 5'-nucleotidase (dCMP), EC 3.1.3.5, 3.1.3.89
   DCMP C9H12N3O7P + H2O -> Deoxycytidine + Phosphate  (cytosol)

61. Deoxycytidine deaminase, EC 3.5.4.5
   Deoxycytidine + H+ + H2O -> Ammonium + Deoxyuridine  (cytosol)

62. Deoxyuridine kinase (ATP:Deoxyuridine), EC 2.7.1.145, 2.7.1.21
   ATP C10H12N5O13P3 + Deoxyuridine -> DUMP C9H11N2O8P + ADP C10H12N5O10P2 + H+  (cytosol)

63. Thymidylate synthase, EC 2.1.1.45
   DUMP C9H11N2O8P + 5,10-Methylenetetrahydrofolate -> 7,8-Dihydrofolate + DTMP C10H13N2O8P  (cytosol)

64. DTMP kinase, EC 2.7.4.12, 2.7.4.13, 2.7.4.9
   ATP C10H12N5O13P3 + DTMP C10H13N2O8P <-> ADP C10H12N5O10P2 + DTDP C10H13N2O11P2  (cytosol)

65. Nucleoside-diphosphate kinase (ATP:dTDP), EC 2.7.4.6
   ATP C10H12N5O13P3 + DTDP C10H13N2O11P2 <-> ADP C10H12N5O10P2 + DTTP C10H13N2O14P3  (cytosol)

66. Nucleoside triphosphate pyrophosphorylase (dttp), EC 3.6.1.19, 3.6.1.9
   DTTP C10H13N2O14P3 + H2O -> H+ + DTMP C10H13N2O8P + Diphosphate  (cytosol)

67. Ribonucleoside-diphosphate reductase (CDP) (glutaredoxin)
   CDP C9H12N3O11P2 + Glutaredoxin (reduced) -> DCDP C9H12N3O10P2 + H2O + Glutaredoxin (oxidized)  (cytosol)

68. Nucleoside triphosphate pyrophosphorylase (ctp), EC 3.6.1.65, 3.6.1.8, 3.6.1.9
   CTP C9H12N3O14P3 + H2O -> H+ + Diphosphate + CMP C9H12N3O8P  (cytosol)

69. Ribonucleoside-triphosphate reductase (CTP) (flavodoxin)
   CTP C9H12N3O14P3 + 2 Flavodoxin reduced + 2 H+ -> 2 Flavodoxin semi oxidized + H2O + DCTP C9H12N3O13P3  (cytosol)

70. Deoxyadenosine deaminase, EC 3.5.4.4
   dad-2 + H+ + H2O -> Deoxyinosine + Ammonium  (cytosol)

71. Gp4G hydrolase
   P1,P4-Bis(5'-guanosyl) tetraphosphate + H2O -> 2 H+ + 2 GDP C10H12N5O11P2  (cytosol)

72. GTP amine hydrolysis (spontaneous)
   GTP C10H12N5O14P3 + H+ + H2O -> XTP + Ammonium  (cytosol)

73. Guanylate cyclase, EC 4.6.1.1, 4.6.1.2
   GTP C10H12N5O14P3 -> 3',5'-Cyclic GMP + Diphosphate  (cytosol)

74. 3',5'-cyclic-nucleotide phosphodiesterase, EC 3.1.4.17, 3.1.4.35
   3',5'-Cyclic GMP + H2O -> H+ + GMP C10H12N5O8P  (cytosol)

75. Nucleoside-diphosphate kinase (ATP:GDP), EC 2.7.4.6
   ATP C10H12N5O13P3 + GDP C10H12N5O11P2 <-> ADP C10H12N5O10P2 + GTP C10H12N5O14P3  (cytosol)

76. Nicotinate-nucleotide adenylyltransferase, EC 2.7.7.1, 2.7.7.18
   ATP C10H12N5O13P3 + H+ + Nicotinate D-ribonucleotide <-> Deamino-NAD+ + Diphosphate  (cytosol)

77. 5'-nucleotidase (XMP), EC 3.1.3.5
   H2O + Xanthosine 5'-phosphate -> Xanthosine + Phosphate  (periplasm)

78. 5'-nucleotidase (IMP), EC 3.1.3.5, 3.1.3.99
   H2O + IMP C10H11N4O8P -> Inosine + Phosphate  (periplasm)

79. 5'-nucleotidase (dIMP) (periplasm)
   DIMP C10H12N4O7P + H2O -> Phosphate + Deoxyinosine  (periplasm)

80. 5'-nucleotidase (dUMP), EC 3.1.3.5, 3.1.3.89
   DUMP C9H11N2O8P + H2O -> Phosphate + Deoxyuridine  (periplasm)

81. 5'-nucleotidase (dCMP), EC 3.1.3.5, 3.1.3.89
   DCMP C9H12N3O7P + H2O -> Phosphate + Deoxycytidine  (periplasm)

82. 5'-nucleotidase (CMP), EC 3.1.3.5, 3.1.3.91
   CMP C9H12N3O8P + H2O -> Phosphate + Cytidine  (periplasm)

83. 5'-nucleotidase (dTMP), EC 3.1.3.35, 3.1.3.5, 3.1.3.89
   DTMP C10H13N2O8P + H2O -> Thymidine C10H14N2O5 + Phosphate  (periplasm)

84. 5'-nucleotidase (dAMP), EC 3.1.3.5, 3.1.3.89
   DAMP C10H12N5O6P + H2O -> Phosphate + dad-2  (periplasm)

85. 5'-nucleotidase (AMP), EC 3.1.3.5
   AMP C10H12N5O7P + H2O -> Adenosine + Phosphate  (cytosol)

86. Adenosine deaminase, EC 3.5.4.4
   Adenosine + H+ + H2O -> Inosine + Ammonium  (cytosol)

87. Adenosine kinase, EC 2.7.1.20, 2.7.1.74
   Adenosine + ATP C10H12N5O13P3 -> ADP C10H12N5O10P2 + H+ + AMP C10H12N5O7P  (cytosol)

88. 5'-nucleotidase (AMP), EC 3.1.3.5
   AMP C10H12N5O7P + H2O -> Adenosine + Phosphate  (periplasm)

89. 5'-nucleotidase (dGMP), EC 3.1.3.5, 3.1.3.89
   DGMP C10H12N5O7P + H2O -> Deoxyguanosine + Phosphate  (cytosol)

90. 5'-nucleotidase (dGMP), EC 3.1.3.5, 3.1.3.89
   DGMP C10H12N5O7P + H2O -> Phosphate + Deoxyguanosine  (periplasm)

91. 5'-nucleotidase (GMP), EC 3.1.3.5
   GMP C10H12N5O8P + H2O -> Guanosine + Phosphate  (periplasm)

92. Nucleoside-triphosphatase (GTP), EC 3.6.1.15, 3.6.1.5, 3.6.5.1
   GTP C10H12N5O14P3 + H2O -> H+ + Phosphate + GDP C10H12N5O11P2  (cytosol)

93. Nucleoside-triphosphatase (GTP) (periplasm), EC 3.6.1.15, 3.6.1.5, 3.6.5.1
   GTP C10H12N5O14P3 + H2O -> GDP C10H12N5O11P2 + Phosphate + H+  (periplasm)

94. Nucleoside triphosphate pyrophosphorylase (ditp), EC 3.6.1.-, 3.6.1.66
   DITP(4-) + H2O -> H+ + DIMP C10H12N4O7P + Diphosphate  (cytosol)

95. 5'-nucleotidase (dIMP)
   DIMP C10H12N4O7P + H2O -> Deoxyinosine + Phosphate  (cytosol)

96. Nucleoside triphosphate pyrophosphorylase (gtp), EC 3.6.1.-, 3.6.1.8, 3.6.1.9
   GTP C10H12N5O14P3 + H2O -> H+ + GMP C10H12N5O8P + Diphosphate  (cytosol)

97. Nucleoside triphosphate pyrophosphorylase (atp), EC 3.6.1.8, 3.6.1.9
   ATP C10H12N5O13P3 + H2O -> H+ + Diphosphate + AMP C10H12N5O7P  (cytosol)

98. Nucleoside triphosphate pyrophosphorylase (utp), EC 3.6.1.8, 3.6.1.9
   H2O + UTP C9H11N2O15P3 -> H+ + UMP C9H11N2O9P + Diphosphate  (cytosol)

99. Nucleoside triphosphate tripolyhydrolase
   GTP C10H12N5O14P3 + H2O -> Guanosine + Inorganic triphosphate  (cytosol)

100. Guanosine kinase, EC 2.7.1.73
   ATP C10H12N5O13P3 + Guanosine -> ADP C10H12N5O10P2 + H+ + GMP C10H12N5O8P  (cytosol)

101. Ribonucleoside-diphosphate reductase (ADP), EC 1.17.4.1
   ADP C10H12N5O10P2 + Reduced thioredoxin -> H2O + Oxidized thioredoxin + DADP C10H12N5O9P2  (cytosol)

102. Deoxyadenylate kinase, EC 2.7.4.11, 2.7.4.13, 2.7.4.3
   ATP C10H12N5O13P3 + DAMP C10H12N5O6P <-> ADP C10H12N5O10P2 + DADP C10H12N5O9P2  (cytosol)

103. Nucleoside-diphosphate kinase (ATP:dADP), EC 2.7.4.6
   ATP C10H12N5O13P3 + DADP C10H12N5O9P2 <-> ADP C10H12N5O10P2 + DATP C10H12N5O12P3  (cytosol)

104. Nucleoside triphosphate pyrophosphorylase (datp), EC 3.6.1.19, 3.6.1.9
   DATP C10H12N5O12P3 + H2O -> H+ + DAMP C10H12N5O6P + Diphosphate  (cytosol)

105. Ribonucleoside-diphosphate reductase (ADP) (glutaredoxin)
   ADP C10H12N5O10P2 + Glutaredoxin (reduced) -> H2O + DADP C10H12N5O9P2 + Glutaredoxin (oxidized)  (cytosol)

106. Ribonucleoside-diphosphate reductase (GDP), EC 1.17.4.1
   GDP C10H12N5O11P2 + Reduced thioredoxin -> H2O + DGDP C10H12N5O10P2 + Oxidized thioredoxin  (cytosol)

107. Nucleoside-diphosphate kinase (ATP:dGDP), EC 2.7.4.6
   ATP C10H12N5O13P3 + DGDP C10H12N5O10P2 <-> ADP C10H12N5O10P2 + DGTP C10H12N5O13P3  (cytosol)

108. Ribonucleoside-diphosphate reductase (GDP) (glutaredoxin)
   GDP C10H12N5O11P2 + Glutaredoxin (reduced) -> H2O + DGDP C10H12N5O10P2 + Glutaredoxin (oxidized)  (cytosol)

109. Ribonucleoside-diphosphate reductase (UDP) (glutaredoxin)
   Glutaredoxin (reduced) + UDP C9H11N2O12P2 -> H2O + Glutaredoxin (oxidized) + DUDP C9H11N2O11P2  (cytosol)

110. Ribonucleoside-triphosphate reductase (ATP) (flavodoxin)
   ATP C10H12N5O13P3 + 2 Flavodoxin reduced + 2 H+ -> 2 Flavodoxin semi oxidized + H2O + DATP C10H12N5O12P3  (cytosol)

111. Ribonucleoside-triphosphate reductase (UTP) (flavodoxin)
   2 Flavodoxin reduced + 2 H+ + UTP C9H11N2O15P3 -> 2 Flavodoxin semi oxidized + H2O + DUTP C9H11N2O14P3  (cytosol)